Pathway: Purine metabolism - Saccharolobus islandicus L.D.8.5
KEGG pathway sii00230
Organism: Saccharolobus islandicus L.D.8.5 (Prokaryotes > Archaea > Thermoproteota > Saccharolobus)
Projected from a reference pathway through KEGG orthologs, so not all of it need apply to this organism.
Only part of this genome's gene assignments is listed here.
Class: Metabolism > Nucleotide metabolism

[Adenine ribonucleotide biosynthesis, IMP => ADP,ATP (module M00049, complete in this genome)]
1. IMP => N6-(1,2-Dicarboxyethyl)-AMP. GTP + IMP + L-Aspartate <=> GDP + Orthophosphate + N6-(1,2-Dicarboxyethyl)-AMP (R01135, EC 6.3.4.4). Catalysed by adenylosuccinate synthase: LD85_2117.
2. N6-(1,2-Dicarboxyethyl)-AMP => AMP. N6-(1,2-Dicarboxyethyl)-AMP <=> Fumarate + AMP (R01083, EC 4.3.2.2). Catalysed by adenylosuccinate lyase: LD85_2120.
3. AMP <=> ADP. ATP + AMP <=> 2 ADP (R00127, EC 2.7.4.3). Catalysed by adenylate kinase: LD85_1649; adenylate kinase: LD85_1901.
4. ADP <=> ATP. ATP + NDP <=> ADP + Nucleoside triphosphate (R00331, EC 2.7.4.6). Catalysed by nucleoside-diphosphate kinase: LD85_2129.

[Deoxyribonucleotide biosynthesis, ADP/GDP/CDP/UDP => dATP/dGTP/dCTP/dUTP (module M00053, complete in this genome)]
1. ADP => dADP. dADP + Thioredoxin disulfide + H2O <=> Thioredoxin + ADP (R02017, EC 1.17.4.1). Catalysed by ribonucleoside-diphosphate reductase alpha chain: LD85_1405; ribonucleoside-diphosphate reductase beta chain: LD85_0295.
2. dADP <=> dATP. ATP + dADP <=> ADP + dATP (R01137, EC 2.7.4.6). Catalysed by nucleoside-diphosphate kinase: LD85_2129.
3. New starting compound: GDP => dGDP. dGDP + Thioredoxin disulfide + H2O <=> GDP + Thioredoxin (R02019, EC 1.17.4.1). Catalysed by ribonucleoside-diphosphate reductase alpha chain: LD85_1405; ribonucleoside-diphosphate reductase beta chain: LD85_0295.
4. dGDP <=> dGTP. ATP + dGDP <=> ADP + dGTP (R01857, EC 2.7.4.6). Catalysed by nucleoside-diphosphate kinase: LD85_2129.
5. New starting compound: CDP => dCDP. dCDP + Thioredoxin disulfide + H2O <=> Thioredoxin + CDP (R02024, EC 1.17.4.1). Catalysed by ribonucleoside-diphosphate reductase alpha chain: LD85_1405; ribonucleoside-diphosphate reductase beta chain: LD85_0295.
6. dCDP => dCTP. ATP + dCDP <=> ADP + dCTP (R02326, EC 2.7.4.6). Catalysed by nucleoside-diphosphate kinase: LD85_2129.
7. New starting compound: UDP => dUDP. dUDP + Thioredoxin disulfide + H2O <=> Thioredoxin + UDP (R02018, EC 1.17.4.1). Catalysed by ribonucleoside-diphosphate reductase alpha chain: LD85_1405; ribonucleoside-diphosphate reductase beta chain: LD85_0295.
8. dUDP => dUTP. ATP + dUDP <=> ADP + dUTP (R02331, EC 2.7.4.6). Catalysed by nucleoside-diphosphate kinase: LD85_2129.

[De novo purine biosynthesis, PRPP + glutamine => IMP (module M00048, partly present)]
1. 5-Phospho-alpha-D-ribose 1-diphosphate + L-Glutamine => 5-Phosphoribosylamine. Reaction R01072.
2. 5-Phosphoribosylamine => 5'-Phosphoribosylglycinamide. ATP + 5-Phosphoribosylamine + Glycine <=> ADP + Orthophosphate + 5'-Phosphoribosylglycinamide (R04144, EC 6.3.4.13). Catalysed by phosphoribosylamine---glycine ligase: LD85_1707.
3. 5'-Phosphoribosylglycinamide => 5'-Phosphoribosyl-N-formylglycinamide. Formate + ATP + 5'-Phosphoribosylglycinamide <=> ADP + Orthophosphate + 5'-Phosphoribosyl-N-formylglycinamide (R06974, EC 6.3.1.21). Catalysed by phosphoribosylglycinamide formyltransferase 2: LD85_2356.
4. 5'-Phosphoribosyl-N-formylglycinamide => 2-(Formamido)-N1-(5'-phosphoribosyl)acetamidine. ATP + 5'-Phosphoribosyl-N-formylglycinamide + L-Glutamine + H2O <=> ADP + Orthophosphate + 2-(Formamido)-N1-(5'-phosphoribosyl)acetamidine + L-Glutamate (R04463, EC 6.3.5.3). Catalysed by phosphoribosylformylglycinamidine synthase subunit PurS: LD85_1712; phosphoribosylformylglycinamidine synthase subunit PurQ / glutaminase: LD85_1711; phosphoribosylformylglycinamidine synthase subunit PurL: LD85_1710.
5. 2-(Formamido)-N1-(5'-phosphoribosyl)acetamidine => Aminoimidazole ribotide. ATP + 2-(Formamido)-N1-(5'-phosphoribosyl)acetamidine <=> ADP + Orthophosphate + Aminoimidazole ribotide (R04208, EC 6.3.3.1). Catalysed by phosphoribosylformylglycinamidine cyclo-ligase: LD85_1706.
6. Aminoimidazole ribotide => 5-Carboxyamino-1-(5-phospho-D-ribosyl)imidazole. ATP + Aminoimidazole ribotide + HCO3- <=> ADP + Orthophosphate + 5-Carboxyamino-1-(5-phospho-D-ribosyl)imidazole (R07404, EC 6.3.4.18). Catalysed by 5-(carboxyamino)imidazole ribonucleotide synthase: LD85_1270.
7. 5-Carboxyamino-1-(5-phospho-D-ribosyl)imidazole <=> 1-(5-Phospho-D-ribosyl)-5-amino-4-imidazolecarboxylate (R07405, EC 5.4.99.18). Catalysed by 5-(carboxyamino)imidazole ribonucleotide mutase: LD85_1271.
8. 1-(5-Phospho-D-ribosyl)-5-amino-4-imidazolecarboxylate <=> 1-(5'-Phosphoribosyl)-5-amino-4-(N-succinocarboxamide)-imidazole. ATP + 1-(5-Phospho-D-ribosyl)-5-amino-4-imidazolecarboxylate + L-Aspartate <=> ADP + Orthophosphate + 1-(5'-Phosphoribosyl)-5-amino-4-(N-succinocarboxamide)-imidazole (R04591, EC 6.3.2.6). Catalysed by phosphoribosylaminoimidazole-succinocarboxamide synthase: LD85_1713.
9. 1-(5'-Phosphoribosyl)-5-amino-4-(N-succinocarboxamide)-imidazole <=> 1-(5'-Phosphoribosyl)-5-amino-4-imidazolecarboxamide. 1-(5'-Phosphoribosyl)-5-amino-4-(N-succinocarboxamide)-imidazole <=> Fumarate + 1-(5'-Phosphoribosyl)-5-amino-4-imidazolecarboxamide (R04559, EC 4.3.2.2). Catalysed by adenylosuccinate lyase: LD85_2120.
10. 1-(5'-Phosphoribosyl)-5-amino-4-imidazolecarboxamide => 1-(5'-Phosphoribosyl)-5-formamido-4-imidazolecarboxamide. Reaction R04560 or R06975.
11. 1-(5'-Phosphoribosyl)-5-formamido-4-imidazolecarboxamide <=> IMP. Reaction R01127.

[Guanine ribonucleotide biosynthesis, IMP => GDP,GTP (module M00050, partly present)]
1. IMP => Xanthosine 5'-phosphate. Reaction R01130.
2. Xanthosine 5'-phosphate => GMP. ATP + Xanthosine 5'-phosphate + Ammonia <=> AMP + Diphosphate + GMP (R01230, EC 6.3.5.2). Catalysed by GMP synthase (glutamine-hydrolysing): LD85_0245. Alternatively: ATP + Xanthosine 5'-phosphate + L-Glutamine + H2O <=> AMP + Diphosphate + GMP + L-Glutamate (R01231, EC 6.3.5.2). Catalysed by GMP synthase (glutamine-hydrolysing): LD85_0245.
3. GMP <=> GDP. Reaction R00332.
4. GDP <=> GTP. ATP + GDP <=> ADP + GTP (R00330, EC 2.7.4.6). Catalysed by nucleoside-diphosphate kinase: LD85_2129.

[Further reactions]
* D-Ribose 5-phosphate => 5-Phospho-alpha-D-ribose 1-diphosphate. ATP + D-Ribose 5-phosphate <=> AMP + 5-Phospho-alpha-D-ribose 1-diphosphate (R01049, EC 2.7.6.1). Catalysed by ribose-phosphate pyrophosphokinase: LD85_1292.
* dAMP <=> dADP. ATP + dAMP <=> ADP + dADP (R01547, EC 2.7.4.3). Catalysed by adenylate kinase: LD85_1649; adenylate kinase: LD85_1901.
* ADP => P1,P4-Bis(5'-adenosyl)tetraphosphate. ADP + ATP <=> Orthophosphate + P1,P4-Bis(5'-adenosyl)tetraphosphate (R00126, EC 2.7.7.53). Catalysed by ATP adenylyltransferase: LD85_2112.
* ATP => ADP. ATP + H2O <=> ADP + Orthophosphate (R00086, EC 3.6.1.15). Catalysed by nucleoside-triphosphatase: LD85_3116.
* ATP => 3',5'-Cyclic AMP. ATP <=> 3',5'-Cyclic AMP + Diphosphate (R00089, EC 4.6.1.1). Catalysed by adenylate cyclase, class 2: LD85_2108.
* dGTP => dGMP. dGTP + H2O <=> dGMP + Diphosphate (R01855, EC 3.6.1.-). Catalysed by XTP/dITP diphosphohydrolase: LD85_1932.
* N6-Succino-2-amino-2'-deoxyadenylate => dZMP. N6-Succino-2-amino-2'-deoxyadenylate <=> dZMP + Fumarate (R12851, EC 4.3.2.2). Catalysed by adenylosuccinate lyase: LD85_2120.
* dZDP => dZTP. dZDP + ATP <=> dZTP + ADP (R12853, EC 2.7.4.6). Catalysed by nucleoside-diphosphate kinase: LD85_2129.
* Guanosine 3'-diphosphate 5'-triphosphate <=> Guanosine 3',5'-bis(diphosphate). Guanosine 3'-diphosphate 5'-triphosphate + H2O <=> Guanosine 3',5'-bis(diphosphate) + Orthophosphate (R03409, EC 3.6.1.11, 3.6.1.40). Catalysed by exopolyphosphatase / guanosine-5'-triphosphate,3'-diphosphate pyrophosphatase: LD85_0380.
* GTP => 3',5'-Cyclic GMP. GTP <=> 3',5'-Cyclic GMP + Diphosphate (R00434, EC 4.6.1.1). Catalysed by adenylate cyclase, class 2: LD85_2108.
* ITP => IDP. ITP + H2O <=> IDP + Orthophosphate (R00719, EC 3.6.1.73). Catalysed by inosine/xanthosine triphosphatase: LD85_0048.
* IDP <=> ITP. ATP + IDP <=> ADP + ITP (R00722, EC 2.7.4.6). Catalysed by nucleoside-diphosphate kinase: LD85_2129.
* ITP => IMP. ITP + H2O <=> IMP + Diphosphate (R00720, EC 3.6.1.66). Catalysed by XTP/dITP diphosphohydrolase: LD85_1932.
* ADP-ribose => D-Ribose 5-phosphate. ADP-ribose + H2O <=> AMP + D-Ribose 5-phosphate (R01054, EC 3.6.1.13, 3.6.1.-). Catalysed by ADP-ribose diphosphatase: LD85_3111.
* XTP => Xanthosine 5'-phosphate. XTP + H2O <=> Xanthosine 5'-phosphate + Diphosphate (R02720, EC 3.6.1.66). Catalysed by XTP/dITP diphosphohydrolase: LD85_1932.
* dIDP <=> dITP. ATP + dIDP <=> ADP + dITP (R03530, EC 2.7.4.6). Catalysed by nucleoside-diphosphate kinase: LD85_2129.
* dITP => 2'-Deoxyinosine 5'-phosphate. dITP + H2O <=> 2'-Deoxyinosine 5'-phosphate + Diphosphate (R03531, EC 3.6.1.66). Catalysed by XTP/dITP diphosphohydrolase: LD85_1932.
* Sulfate => Adenylyl sulfate. ATP + Sulfate <=> Diphosphate + Adenylyl sulfate (R00529, EC 2.7.7.4). Catalysed by sulfate adenylyltransferase: LD85_2729.
* Adenylyl sulfate => P1,P4-Bis(5'-adenosyl)tetraphosphate. Adenylyl sulfate + ATP <=> Sulfate + P1,P4-Bis(5'-adenosyl)tetraphosphate (R01618, EC 2.7.7.53). Catalysed by ATP adenylyltransferase: LD85_2112.

[Modules complete in this genome]
* Adenine ribonucleotide biosynthesis, IMP => ADP,ATP (M00049)
* Deoxyribonucleotide biosynthesis, ADP/GDP/CDP/UDP => dATP/dGTP/dCTP/dUTP (M00053)
* PRPP biosynthesis, ribose-5P => PRPP (M00005)
